One subsystem of AGORA2 Escherichia coli 96 0109, a genome-scale metabolic model of Escherichia coli 96 0109, version 2.01: 30 reactions and 33 genes.

reaction | equation | compartment | EC | gene rule | PMID
3-deoxy-D-manno-octulosonic-acid 8-phosphate synthease, reversible | D-Arabinose 5-phosphate + H2O + Phosphoenolpyruvate ⇌ 3-Deoxy-D-manno-octulosonate 8-phosphate + phosphate | cytosol | 2.5.1.55 | BE05_RS10060 | -
3-deoxy-manno-octulosonate-8-phosphatase | H2O + 3-Deoxy-D-manno-octulosonate 8-phosphate → 3-Deoxy-D-manno-2-octulosonate + phosphate | cytosol | 3.1.3.45 | BE05_RS22160 | -
3-deoxy-manno-octulosonate cytidylyltransferase | CTP + 3-Deoxy-D-manno-2-octulosonate → CMP-3-deoxy-D-manno-octulosonate + Diphosphate | cytosol | 2.7.7.38 | (WP_000011613.1 or BE05_RS06355) or (BE05_RS01705 or WP_000922446.1 or BE05_RS11585 or WP_000890958.1) | -
3-deoxy-D-manno-octulosonic acid transferase | CMP-3-deoxy-D-manno-octulosonate + KDO-lipid IV(A) ⇌ CMP + H+ + KDO(2)-lipid IV(A) | cytosol | 2.4.99.13 | - | -
Endotoxin Synthesis (lauroyl transferase) | Dodecanoyl-ACP (n-C12:0ACP) + KDO(2)-lipid IV(A) → acyl carrier protein + KDO(2)-lipid IV(A) with laurate | cytosol | 2.3.1.- | BE05_RS08415 or BE05_RS17820 or BE05_RS00345 or BE05_RS14450 | -
Endotoxin Synthesis (myristoyl transferase) | KDO(2)-lipid IV(A) with laurate + Myristoyl-ACP (n-C14:0ACP) → acyl carrier protein + KDO(2)-lipid (A) | cytosol | 2.3.1.- | - | -
heptosyltransferase I (LPS core synthesis) | ADP-L-glycero-D-manno-heptose + KDO(2)-lipid (A) → ADP + H+ + heptosyl-kdo2-lipidA | cytosol | 2.4.1.- | BE05_RS24450 | -
heptosyltransferase II (LPS core synthesis) | ADP-L-glycero-D-manno-heptose + heptosyl-kdo2-lipidA → ADP + H+ + heptosyl-heptosyl-kdo2-lipidA | cytosol | 2.4.1.- | BE05_RS24445 | -
LPS heptose kinase I (LPS core synthesis) | ATP + heptosyl-heptosyl-kdo2-lipidA → ADP + H+ + phospho-heptosyl-heptosyl-kdo2-lipidA | cytosol | 2.7.1.166 | BE05_RS24485 | -
heptosyltransferase III (LPS core synthesis) | ADP-L-glycero-D-manno-heptose + phospho-heptosyl-heptosyl-kdo2-lipidA → ADP + H+ + heptosyl-phospho-heptosyl-heptosyl-kdo2-lipidA | cytosol | 2.4.1.- | BE05_RS24495 | -
LPS heptose kinase II (LPS core synthesis) | ATP + heptosyl-phospho-heptosyl-heptosyl-kdo2-lipidA → ADP + H+ + phospho-heptosyl-phospho-heptosyl-heptosyl-kdo2-lipidA | cytosol | 2.7.1.167 | BE05_RS24470 | -
3-deoxy-D-manno-octulosonic acid transferase III (LPS core biosynthesis) | CMP-3-deoxy-D-manno-octulosonate + phospho-heptosyl-phospho-heptosyl-heptosyl-kdo2-lipidA → CMP + H+ + kdo-phospho-heptosyl-phospho-heptosyl-heptosyl-kdo2-lipidA | cytosol | 2.4.99.12 | - | -
rhamnosyltransferase I (LPS core biosynthesis) | dTDP-L-rhamnose + kdo-phospho-heptosyl-phospho-heptosyl-heptosyl-kdo2-lipidA → dTDP + H+ + inner core oligosaccharide lipid A (E coli) | cytosol | 2.4.1.- | - | -
glucosyltransferase I (LPS core synthesis) | inner core oligosaccharide lipid A (E coli) + UDPglucose → glucosyl-inner core oligosaccharide lipid A + H+ + UDP | cytosol | 2.4.1.- | BE05_RS24490 | -
galactosyltransferase I (LPS core synthesis) | glucosyl-inner core oligosaccharide lipid A + UDPglucose → galactosyl-glucosyl-inner core oligosaccharide lipid A + H+ + UDP | cytosol | 2.4.1.- | - | -
glucosyltransferase II (LPS core synthesis) | galactosyl-glucosyl-inner core oligosaccharide lipid A + UDPglucose → glucosyl-galactosyl-glucosyl-inner core oligosaccharide lipid A + H+ + UDP | cytosol | 2.4.1.- | BE05_RS24475 | -
glucosyltransferase III (LPS core synthesis) | glucosyl-galactosyl-glucosyl-inner core oligosaccharide lipid A + UDPglucose → glucosyl-glucosyl-galactosyl-glucosyl-inner core oligosaccharide lipid A + H+ + UDP | cytosol | 2.4.1.- | - | -
heptosyltransferase IV (LPS core synthesis) | ADP-L-glycero-D-manno-heptose + glucosyl-glucosyl-galactosyl-glucosyl-inner core oligosaccharide lipid A → ADP + core oligosaccharide lipid A + H+ | cytosol | 2.4.1.56 | BE05_RS24460 | -
3-deoxy-D-manno-octulosonic acid transferase | CMP-3-deoxy-D-manno-octulosonate + 2,3,23-Tetrakis(beta-hydroxymyristoyl)-D-glucosaminyl-1,6-beta-D-glucosamine 1,4-bisphosphate → CMP + H+ + KDO-lipid IV(A) | cytosol | 2.4.99.12 | - | -
sedoheptulose 7-phosphate isomerase (reversible) | Sedoheptulose 7-phosphate ⇌ D-Glycero-D-manno-heptose 7-phosphate | cytosol | 5.3.1.- | - | -
D-glycero-D-manno-heptose 7-phosphate kinase | ATP + D-Glycero-D-manno-heptose 7-phosphate → ADP + D-Glycero-D-manno-heptose 1,7-bisphosphate + H+ | cytosol | 2.7.1.167, 2.7.7.70 | - | -
D-glycero-D-manno-heptose 1,7-bisphosphate phosphatase | D-Glycero-D-manno-heptose 1,7-bisphosphate + H2O → D-Glycero-D-manno-heptose 1-phosphate + phosphate | cytosol | 3.1.3.82, 3.1.3.83 | BE05_RS01835 or WP_001302045.1 | -
D-glycero-D-manno-hepose 1-phosphate adenyltransferase | ATP + D-Glycero-D-manno-heptose 1-phosphate + H+ → ADP-D-glycero-D-manno-heptose + Diphosphate | cytosol | 2.7.1.167, 2.7.7.70 | - | -
ADP-D-glycero-D-manno-heptose epimerase | ADP-D-glycero-D-manno-heptose → ADP-L-glycero-D-manno-heptose | cytosol | 5.1.3.20 | BE05_RS24440 or (WP_001301833.1 or WP_010917885.1) | -
dTDP-4-dehydrorhamnose reductase, reversible | dTDP-4-dehydro-6-deoxy-L-mannose(2-) + H+ + NADPH ⇌ dTDP-L-rhamnose + NADP+ | cytosol | 1.1.1.133 | - | -
UDP-3-O-acetylglucosamine deacetylase | H2O + UDP-3-O-(3-hydroxytetradecanoyl)-N-acetylglucosamine → Acetate + UDP-3-O-(3-hydroxytetradecanoyl)-D-glucosamine | cytosol | 3.5.1.108 | WP_000595482.1 or BE05_RS01315 | -
UDP-3-O-(3-hydroxymyristoyl)glucosamine acyltransferase | (R)-3-Hydroxytetradecanoyl-[acyl-carrier protein] + UDP-3-O-(3-hydroxytetradecanoyl)-D-glucosamine → acyl carrier protein + H+ + UDP-2,3-bis(3-hydroxytetradecanoyl)glucosamine | cytosol | 2.3.1.191 | BE05_RS01725 | -
Lipid A disaccaride synthase | 2,3-Bis(3-hydroxytetradecanoyl)-beta-D-glucosaminyl 1-phosphate + UDP-2,3-bis(3-hydroxytetradecanoyl)glucosamine → H+ + Lipid A Disaccharide + UDP | cytosol | 2.4.1.182 | WP_000139661.1 or BE05_RS01740 | -
Tetraacyldisaccharide 4kinase | ATP + Lipid A Disaccharide → ADP + H+ + 2,3,23-Tetrakis(beta-hydroxymyristoyl)-D-glucosaminyl-1,6-beta-D-glucosamine 1,4-bisphosphate | cytosol | 2.7.1.130 | BE05_RS06340 or WP_000570541.1 | -
UDP-sugar hydrolase | H2O + UDP-2,3-bis(3-hydroxytetradecanoyl)glucosamine → 2 H+ + 2,3-Bis(3-hydroxytetradecanoyl)-beta-D-glucosaminyl 1-phosphate + UMP | cytosol | 3.6.1.45 | BE05_RS03955 | -

Genes: BE05_RS24440, WP_001301833.1, WP_010917885.1, BE05_RS08415, BE05_RS17820, BE05_RS00345, BE05_RS14450, BE05_RS24490, BE05_RS24475, BE05_RS01835, WP_001302045.1, BE05_RS24485, BE05_RS24470, BE05_RS24450, BE05_RS24445, BE05_RS24495, BE05_RS24460, WP_000011613.1, BE05_RS06355, BE05_RS01705, WP_000922446.1, BE05_RS11585, WP_000890958.1, BE05_RS22160, BE05_RS10060, WP_000139661.1, BE05_RS01740, BE05_RS06340, WP_000570541.1, BE05_RS01725, WP_000595482.1, BE05_RS01315, BE05_RS03955

Subsystem: Lipopolysaccharide biosynthesis